oleate biosynthesis I (plants) in Brachypodium distachyon
Subsystem of Brachypodium_distachyon_SEED_model (dengxiao01/model_contorl), a genome-scale metabolic model of Brachypodium distachyon. It holds 5 reactions and 15 genes.
The model file names no subsystems; reactions are grouped by the subsystem or pathway that their identifiers have in BiGG, VMH, KEGG or MetaCyc, so a group may be only a fragment of its pathway.

1. acyl coa transferase (c18:1(c9)), EC 6.2.1.3
   ATP + CoA + Oleate -> PPi + AMP + H+ + cis-octadec-9-enoyl-coa  (endoplasmic_Reticulum_0)
   Genes: Bradi4g41590.2 or Bradi1g48780.1 or Bradi2g45460.1 or Bradi3g03730.1 or Bradi4g26610.1 or Bradi4g16280.2 or Bradi4g44540.1 or Bradi4g42950.1 or Bradi4g08820.1

2. acyl coa transferase (c18:1(c9)), EC 6.2.1.3
   ATP + CoA + Oleate -> PPi + AMP + H+ + cis-octadec-9-enoyl-coa  (peroxisome_0)
   Genes: Bradi4g41590.2 or Bradi1g48780.1 or Bradi2g45460.1 or Bradi3g03730.1 or Bradi4g26610.1 or Bradi4g16280.2 or Bradi4g44540.1 or Bradi4g42950.1 or Bradi4g08820.1

3. RXN-7903, EC 1.14.19.2
   O2 + Stearoyl-[acyl-carrier protein] + Reduced-ferredoxins <-> 2 H2O + O-(S-(9Z)-octadecenoylpantetheine-4'-phosphoryl)-L-serine residue + Oxidized-ferredoxins  (stroma_0)
   Genes: Bradi3g43920.1 or Bradi5g07410.1 or Bradi2g58930.1

4. oleoyl acyl carrier protein hydrolase d0, EC 3.1.2.14
   H2O + H+ + O-(S-(9Z)-octadecenoylpantetheine-4'-phosphoryl)-L-serine residue <-> Oleate + ACP  (stroma_0)
   Genes: Bradi4g34500.1 or Bradi1g51170.1 or Bradi1g36950.1

5. acyl coa transferase (c18:1(c9)), EC 6.2.1.3
   ATP + CoA + Oleate -> PPi + AMP + H+ + cis-octadec-9-enoyl-coa  (stroma_0)
   Genes: Bradi4g41590.2 or Bradi1g48780.1 or Bradi2g45460.1 or Bradi3g03730.1 or Bradi4g26610.1 or Bradi4g16280.2 or Bradi4g44540.1 or Bradi4g42950.1 or Bradi4g08820.1